AGORA 1.03 Brevibacillus agri 5-2: Nucleotide salvage pathway
Organism: Brevibacillus agri 5-2
4 reactions and 4 genes.

1. Adenine Phosphoribosyltransferase (ADPT), EC 2.4.2.7, 2.4.2.8
   Adenine + 5-Phospho-alpha-D-ribose 1-diphosphate -> AMP + Diphosphate  (cytosol)
   Genes: g.240096.CDS.2972

2. Guanine Phosphoribosyltransferase (GUAPRT), EC 2.4.2.22, 2.4.2.7, 2.4.2.8
   Guanine + 5-Phospho-alpha-D-ribose 1-diphosphate -> GMP + Diphosphate  (cytosol)
   Genes: g.240096.CDS.5447

3. Hypoxanthine Phosphoribosyltransferase (Hypoxanthine) (HXPRT), EC 2.4.2.8
   Hypoxanthine + 5-Phospho-alpha-D-ribose 1-diphosphate -> IMP + Diphosphate  (cytosol)
   Genes: g.240096.CDS.5447

4. uracil phosphoribosyltransferase (UPPRT), EC 2.4.2.9
   5-Phospho-alpha-D-ribose 1-diphosphate + uracil -> Diphosphate + UMP  (cytosol)
   Genes: g.240096.CDS.1810 and (g.240096.CDS.1810 or g.240096.CDS.590)

Genes: g.240096.CDS.2972, g.240096.CDS.5447, g.240096.CDS.1810, g.240096.CDS.590